One subsystem of Lactobacillus plantarum strain dm (Tjmoutinho/Lactobacillus), a genome-scale metabolic model of Lactiplantibacillus plantarum: 22 reactions and 41 genes.
The model file names no subsystems; reactions are grouped by the subsystem or pathway that their identifiers have in BiGG, VMH, KEGG or MetaCyc, so a group may be only a fragment of its pathway.

reaction | equation | compartment | EC | gene rule | PMID
ATP:oxaloacetate carboxy-lyase (transphosphorylating;phosphoenolpyruvate-forming) | ATP + Oxaloacetate => ADP + CO2 + Phosphoenolpyruvate | cytosol | 4.1.1.49 | 1590_._552_._peg_._2500 | -
ITP:oxaloacetate carboxy-lyase (adding ITP; phosphoenolpyruvate-forming) | Oxaloacetate + ITP <=> CO2 + Phosphoenolpyruvate + IDP | cytosol | 4.1.1.32 | 1590_._552_._peg_._454 | -
ATP:pyruvate 2-O-phosphotransferase | ATP + Pyruvate <=> ADP + Phosphoenolpyruvate + H+ | cytosol | 2.7.1.40 | 1590_._552_._peg_._707 | -
2-phospho-D-glycerate hydro-lyase (phosphoenolpyruvate-forming) | 2-Phospho-D-glycerate <=> H2O + Phosphoenolpyruvate | cytosol | 4.2.1.11 | 1590_._552_._peg_._1585 or 1590_._552_._peg_._727 | -
Salicin 6-phosphate glucohydrolase | H2O + Salicin-6P => beta-D-Glucose 6-phosphate + Saligenin | cytosol | 3.2.1.86 | (1590_._552_._peg_._1850 or 1590_._552_._peg_._2412 or 1590_._552_._peg_._2413 or 1590_._552_._peg_._2416 or 1590_._552_._peg_._2734 or 1590_._552_._peg_._2840 or 1590_._552_._peg_._289 or 1590_._552_._peg_._3051 or 1590_._552_._peg_._3052) or (1590_._552_._peg_._1850 or 1590_._552_._peg_._2412 or 1590_._552_._peg_._2413 or 1590_._552_._peg_._2416 or 1590_._552_._peg_._2734 or 1590_._552_._peg_._2840 or 1590_._552_._peg_._289 or 1590_._552_._peg_._3051 or 1590_._552_._peg_._3052) | -
beta-D-Glucose 6-phosphate ketol-isomerase | beta-D-Glucose 6-phosphate <=> D-fructose-6-phosphate | cytosol | 5.3.1.9 | 1590_._552_._peg_._3286 | -
ATP:beta-D-glucose 6-phosphotransferase | ATP + beta-D-Glucose <=> ADP + H+ + beta-D-Glucose 6-phosphate | cytosol | 2.7.1.1, 2.7.1.2 | 1590_._552_._peg_._417 | -
alpha-D-Glucose 6-phosphate ketol-isomerase | D-glucose-6-phosphate <=> beta-D-Glucose 6-phosphate | cytosol | 5.1.3.15, 5.3.1.9 | 1590_._552_._peg_._3286 | -
D-Glyceraldehyde-3-phosphate:NAD+ oxidoreductase(phosphorylating) | NAD + Phosphate + Glyceraldehyde3-phosphate <=> NADH + H+ + 1,3-Bisphospho-D-glycerate | cytosol | 1.2.1.12, 1.2.1.59 | 1590_._552_._peg_._1588 | -
ATP:3-phospho-D-glycerate 1-phosphotransferase | ATP + 3-Phosphoglycerate <=> ADP + 1,3-Bisphospho-D-glycerate | cytosol | 2.7.2.3 | 1590_._552_._peg_._1587 | -
GTP:oxaloacetate carboxy-lyase (adding GTP;phosphoenolpyruvate-forming) | Oxaloacetate + GTP => CO2 + GDP + Phosphoenolpyruvate | cytosol | 4.1.1.32 | 1590_._552_._peg_._454 | -
(S)-Lactate:NAD+ oxidoreductase | NAD + L-Lactate <=> NADH + Pyruvate + H+ | cytosol | 1.1.1.27 | (1590_._552_._peg_._1104 or 1590_._552_._peg_._1251 or 1590_._552_._peg_._171 or 1590_._552_._peg_._1768 or 1590_._552_._peg_._1928) or (1590_._552_._peg_._1104 or 1590_._552_._peg_._1251 or 1590_._552_._peg_._171 or 1590_._552_._peg_._1768 or 1590_._552_._peg_._1928) | -
pyruvate:thiamin diphosphate acetaldehydetransferase (decarboxylating) | Pyruvate + TPP + H+ => CO2 + 2-Hydroxyethyl-ThPP | cytosol | 1.2.4.1, 2.2.1.6, 4.1.1.1 | 1590_._552_._peg_._1386 or (1590_._552_._peg_._922 and 1590_._552_._peg_._923) | -
2-(alpha-Hydroxyethyl)thiamine diphosphate:lipoamide | Lipoamide + 2-Hydroxyethyl-ThPP <=> TPP + S-Acetyldihydrolipoamide | cytosol | 1.2.4.1 | 1590_._552_._peg_._922 and 1590_._552_._peg_._923 | -
acetyl-CoA:enzyme N6-(dihydrolipoyl)lysine S-acetyltransferase | Acetyl-CoA + Dihydrolipoamide <=> CoA + S-Acetyldihydrolipoamide | cytosol | 2.3.1.12 | 1590_._552_._peg_._921 | -
D-glyceraldehyde-3-phosphate aldose-ketose-isomerase | Glyceraldehyde3-phosphate <=> Glycerone-phosphate | cytosol | 5.3.1.1 | 1590_._552_._peg_._1586 | -
Arbutin 6-phosphate glucohydrolase | H2O + Arbutin-6P => Quinol + beta-D-Glucose 6-phosphate | cytosol | 3.2.1.86 | (1590_._552_._peg_._1850 or 1590_._552_._peg_._2412 or 1590_._552_._peg_._2413 or 1590_._552_._peg_._2416 or 1590_._552_._peg_._2734 or 1590_._552_._peg_._2840 or 1590_._552_._peg_._289 or 1590_._552_._peg_._3051 or 1590_._552_._peg_._3052) or (1590_._552_._peg_._1850 or 1590_._552_._peg_._2412 or 1590_._552_._peg_._2413 or 1590_._552_._peg_._2416 or 1590_._552_._peg_._2734 or 1590_._552_._peg_._2840 or 1590_._552_._peg_._289 or 1590_._552_._peg_._3051 or 1590_._552_._peg_._3052) | -
2-Phospho-D-glycerate 2,3-phosphomutase | 2-Phospho-D-glycerate <=> 3-Phosphoglycerate | cytosol | 5.4.2.1, 5.4.2.11, 5.4.2.12 | 1590_._552_._peg_._1713 or 1590_._552_._peg_._2701 | -
Ethanol:NAD+ oxidoreductase | NAD + Ethanol <=> NADH + H+ + Acetaldehyde | cytosol | 1.1.1.1, 1.1.1.71 | (1590_._552_._peg_._1949 or 1590_._552_._peg_._2283 or 1590_._552_._peg_._2802 or 1590_._552_._peg_._2966 or 1590_._552_._peg_._499) or (1590_._552_._peg_._1949 or 1590_._552_._peg_._2283 or 1590_._552_._peg_._2802 or 1590_._552_._peg_._2966 or 1590_._552_._peg_._499) | -
Acetaldehyde:NAD+ oxidoreductase | H2O + NAD + Acetaldehyde => NADH + Acetate + 2 H+ | cytosol | 1.2.1.3, 1.2.1.5 | 1590_._552_._peg_._2199 | -
alpha-D-Glucose 1-phosphate 1,6-phosphomutase | Glucose-1-phosphate <=> D-glucose-6-phosphate | cytosol | 5.4.2.2, 5.4.2.5 | 1590_._552_._peg_._1609 or (1590_._552_._peg_._2185 or 1590_._552_._peg_._2234) | -
D-glucose 1-epimerase | D-Glucose <=> beta-D-Glucose | cytosol | 5.1.3.3 | 1590_._552_._peg_._1554 or 1590_._552_._peg_._2439 | -

Subsystem: Glycolysis / Gluconeogenesis